One subsystem of Path2Models BMID000000141860, a genome-scale metabolic model of Acidovorax avenae (strain ATCC 19860 / DSM 7227 / JCM 20985 / NCPPB 1011): 5 reactions and 12 genes.
The model assigns no subsystems; reactions are grouped by the KEGG pathway of their KEGG reaction, so a group may be only a fragment of its pathway. Arrows are two-way because the pipeline did not curate directions.

reaction | equation | compartment | EC | gene rule | PMID
(R)-3-Hydroxybutanoate:NAD+ oxidoreductase | (R)-3-hydroxybutanoate + NAD(+) <-> H(+) + NADH(2-) + acetoacetate | intracellular | 1.1.1.30 | ACAV_RS08050 or ACAV_RS18130 | -
(S)-3-hydroxy-3-methylglutaryl-CoA acetoacetate-lyase (acetyl-CoA-forming) | acetoacetate + acetyl-CoA(4-) <-> (3S)-3-hydroxy-3-methylglutaryl-CoA(5-) | intracellular | 4.1.3.4 | ACAV_RS06975 or ACAV_RS08295 or ACAV_RS21055 | -
Acetoacetate carboxy-lyase (acetone-forming) | H(+) + acetoacetate <-> CO(2) + acetone | intracellular | 4.1.1.4 | ACAV_RS18125 | -
succinyl-CoA:acetoacetate CoA-transferase | acetoacetate + succinyl-CoA(5-) <-> acetoacetyl-CoA(4-) + succinate(2-) | intracellular | 2.8.3.5 | ACAV_RS10660 or ACAV_RS10665 | -
Acetyl-CoA:acetyl-CoA C-acetyltransferase | CoA + acetoacetyl-CoA(4-) <-> 2 acetyl-CoA(4-) | intracellular | 2.3.1.16, 2.3.1.9 | ACAV_RS00215 or ACAV_RS11690 or ACAV_RS13540 or ACAV_RS21135 | -

Genes: ACAV_RS00215, ACAV_RS11690, ACAV_RS13540, ACAV_RS21135, ACAV_RS06975, ACAV_RS08295, ACAV_RS21055, ACAV_RS18125, ACAV_RS08050, ACAV_RS18130, ACAV_RS10660, ACAV_RS10665

Subsystem: Synthesis and degradation of ketone bodies